AGORA2 Escherichia coli EC1738: Tyrosine metabolism
Organism: Escherichia coli EC1738
9 reactions and 15 genes.

- 3,4-Dihydroxymandelaldehyde + H+ + NADH ⇌ 3,4-Dihydroxyphenylethyleneglycol + NAD+ in the cytosol. 3, 4-Dihydroxyphenylethyleneglycol:NAD+ Oxidoreductase (EC 1.1.1.1), encoded by ECEC1738_RS24650 or ECEC1738_RS03780 or ECEC1738_RS16715 or ECEC1738_RS15210 or ECEC1738_RS22080.
- 2,5-dihydroxybenzoate + O2 ⇌ H+ + Maleylpyruvate in the cytosol. Gentisate:oxygen 1,2-oxidoreductase (decyclizing), encoded by WP_000131688.1 or ECEC1738_RS10990.
- Maleylpyruvate ⇌ 3-Fumarylpyruvate in the cytosol. 3-Maleylpyruvate cis-trans-isomerase, encoded by WP_000861334.1.
- L-Arogenate + NAD+ ⇌ CO2 + NADH + L-tyrosine in the cytosol. Arogenate dehydrogenase (NAD+) (EC 1.3.1.43), encoded by 1005535.3.5351_10_23.peg.
- S-Adenosyl-L-methionine + NADPH + L-tyrosine ⇌ 5-Deoxyadenosine + H+ + Iminoglycine + L-methionine + NADP+ + p-Cresol in the cytosol. 2-iminoacetate synthase, encoded by 1005535.3.5302.peg.
- 2-Oxoglutarate + L-tyrosine ⇌ 3-(4-hydroxyphenyl)pyruvate + L-glutamate in the cytosol. Tyrosine Transaminase (EC 2.6.1.1, 2.6.1.5, 2.6.1.57, 2.6.1.9), encoded by 1005535.3.1191_16_21.peg or 1005535.3.1191_16_21.peg or 1005535.3.2945_20.peg or 1005535.3.5133_16.peg.
- 2 3-(4-hydroxyphenyl)pyruvate + O2 → 2 4-hydroxyphenylacetate + 2 CO2 in the cytosol. 4-Hydroxyphenylpyruvate:oxygen oxidoreductase (decarboxylating), encoded by WP_000815358.1.
- NAD+ + Prephenate → 3-(4-hydroxyphenyl)pyruvate + CO2 + NADH in the cytosol. prephenate dehydrogenase (EC 1.3.1.12), encoded by 1005535.3.5351_10_23.peg.
- NADP+ + Prephenate → 3-(4-hydroxyphenyl)pyruvate + CO2 + NADPH in the cytosol. PrephenateNADP+ oxidoreductase(decarboxylating) (EC 1.3.1.13), encoded by ECEC1738_RS00705.